BH (cumbof/muODE): L-valine degradation II
Organism: an organism or community that the file does not name
24 reactions and 6 genes.

- NAD + Ethanol <-> H+ + NADH + Acetaldehyde in the cytosol. Ethanol:NAD+ oxidoreductase (EC 1.1.1.1), encoded by CP136423_1_1031 or CP136423_1_326 or CP136423_1_954.
- NAD + Glycerol <-> H+ + NADH + D-Glyceraldehyde in the cytosol. Glycerol:NAD+ oxidoreductase (EC 1.1.1.1), encoded by CP136423_1_1031 or CP136423_1_1501 or CP136423_1_326 or CP136423_1_954.
- 2-Oxoglutarate + L-Leucine <-> L-Glutamate + 4MOP in the cytosol. L-Leucine:2-oxoglutarate aminotransferase (EC 2.6.1.42), encoded by CP136423_1_1708 or CP136423_1_508.
- 2-Oxoglutarate + L-Valine <-> L-Glutamate + 3-Methyl-2-oxobutanoate in the cytosol. L-Valine:2-oxoglutarate aminotransferase (EC 2.6.1.42), encoded by CP136423_1_1708 or CP136423_1_508.
- 2-Oxoglutarate + L-Isoleucine <-> L-Glutamate + 3MOP in the cytosol. L-Isoleucine:2-oxoglutarate aminotransferase (EC 2.6.1.42), encoded by CP136423_1_1708 or CP136423_1_508.
- H+ + 3MOP -> CO2 + 2-Methylbutanal in the cytosol. (3S)-3-Methyl-2-oxopentanoate carboxy-lyase (EC 4.1.1.72), no gene assigned.
- NAD + Retinol <-> H+ + NADH + Retinal in the cytosol. Retinol:NAD+ oxidoreductase (EC 1.1.1.1), encoded by CP136423_1_1031 or CP136423_1_326 or CP136423_1_954.
- NADH + Mevaldate -> NAD + Mevalonic acid in the cytosol. (R)-Mevalonate:NAD+ oxidoreductase (EC 1.1.1.1), encoded by CP136423_1_1031 or CP136423_1_326 or CP136423_1_954.
- H+ + NADH + Propanal <-> NAD + Optal in the cytosol. Propane-1,3-diol:NAD+ 1-oxidoreductase (EC 1.1.1.1), encoded by CP136423_1_1031 or CP136423_1_326 or CP136423_1_954.
- NAD + 2-phenylethanol <-> H+ + NADH + alpha-Tolualdehyde in the cytosol. Phenylethylalcohol:NAD+ oxidoreductase (EC 1.1.1.1), encoded by CP136423_1_1031 or CP136423_1_326 or CP136423_1_954.
- NAD + Tyrosol <-> H+ + NADH + 4-Hydroxyphenylacetaldehyde in the cytosol. 4-Hydroxyphenylethanol:NAD+ oxidoreductase (EC 1.1.1.1), encoded by CP136423_1_1031 or CP136423_1_326 or CP136423_1_954.
- NAD + 5beta-Cholestane-3alpha,7alpha,26-triol <-> H+ + NADH + 3alpha,7alpha-Dihydroxy-5beta-cholestan-26-al in the cytosol. rxn03282 (EC 1.1.1.1), encoded by CP136423_1_1031 or CP136423_1_326 or CP136423_1_954.
- NAD + 3,4-Dihydroxyphenylethyleneglycol <-> H+ + NADH + 3,4-Dihydroxymandelaldehyde in the cytosol. 3,4-Dihydroxyphenylethyleneglycol:NAD+ oxidoreductase (EC 1.1.1.1), encoded by CP136423_1_1031 or CP136423_1_326 or CP136423_1_954.
- NAD + Isoamyl alcohol <-> H+ + NADH + 3-Methylbutanal in the cytosol. 3-Methylbutanol:NAD(P) oxidoreductase (EC 1.1.1.1), encoded by CP136423_1_1031 or CP136423_1_326 or CP136423_1_954.
- NAD + 1-Naphthalenemethanol <-> H+ + NADH + 1-Naphthaldehyde in the cytosol. 1-hydroxymethylnaphthalene:NAD+ oxidoreductase (EC 1.1.1.1), encoded by CP136423_1_1031 or CP136423_1_326 or CP136423_1_954.
- NAD + (2-Naphthyl)methanol <-> H+ + NADH + 2-Naphthaldehyde in the cytosol. (2-naphthyl)methanol:NAD+ oxidoreductase (EC 1.1.1.1), encoded by CP136423_1_1031 or CP136423_1_326 or CP136423_1_954.
- H+ + NADH + Chloral hydrate -> H2O + NAD + Trichloroethanol in the cytosol. Trichloroethanol:NAD+ oxidoreductase (EC 1.1.1.1), encoded by CP136423_1_1031 or CP136423_1_326 or CP136423_1_954.
- H+ + NADH + Aldophosphamide <-> NAD + Alcophosphamide in the cytosol. alcophosphamide:NAD+ oxidoreductase (EC 1.1.1.1), encoded by CP136423_1_1031 or CP136423_1_326 or CP136423_1_954.
- NAD + 2-Phenyl-1,3-propanediol monocarbamate <-> H+ + NADH + 3-Carbamoyl-2-phenylpropionaldehyde in the cytosol. 2-phenyl-1,3-propanediol monocarbamate:NAD+ oxidoreductase (EC 1.1.1.1), encoded by CP136423_1_1031 or CP136423_1_326 or CP136423_1_954.
- NAD + 4-Hydroxy-5-phenyltetrahydro-1,3-oxazin-2-one <-> H+ + NADH + 5-Phenyl-1,3-oxazinane-2,4-dione in the cytosol. 4-hydroxy-5-phenyltetrahydro-1,3-oxazin-2-one:NAD+ oxidoreductase (EC 1.1.1.1), encoded by CP136423_1_1031 or CP136423_1_326 or CP136423_1_954.
- CO2 + 2-methylpropanal -> H+ + 3-Methyl-2-oxobutanoate in the cytosol. 3-Methyl-2-oxobutanoate decarboxylase (EC 4.1.1.72), no gene assigned.
- H+ + NADH + 2-methylpropanal -> NAD + Isobutyl alcohol in the cytosol. aldehyde dehydrogenase (isobutyl alcohol, NAD) (EC 1.1.1.1), encoded by CP136423_1_1031 or CP136423_1_326 or CP136423_1_954.
- NAD + trans-3-Chloro-2-propene-1-ol <-> H+ + NADH + 3-Chloroallyl aldehyde in the cytosol. trans-3-Chloro-2-propene-1-ol:NAD+ oxidoreductase (EC 1.1.1.1), encoded by CP136423_1_1031 or CP136423_1_326 or CP136423_1_954.
- NAD + cis-3-Chloro-2-propene-1-ol <-> H+ + NADH + cis-3-Chloroallyl aldehyde in the cytosol. cis-3-Chloro-2-propene-1-ol:NAD+ oxidoreductase (EC 1.1.1.1), encoded by CP136423_1_1031 or CP136423_1_326 or CP136423_1_954.